C_beijerinckii_791 (DriesClose/Validation-PaRMMoSaHN): 4-ethylphenol degradation (anaerobic)
Organism: an organism or community that the file does not name
19 reactions and 2 genes.

1. Succinyl-CoA:acetyl-CoA C-acyltransferase (rxn00598_c0), EC 2.3.1.9, 2.3.1.16
   CoA + 3-Oxoadipyl-CoA → Acetyl-CoA + Succinyl-CoA  (cytosol)
   Genes: HFBJIN_02335 or HFBJIN_18645

2. acetyl-CoA:propanoyl-CoA 2-C-acetyltransferase (rxn00676_c0), EC 2.3.1.9, 2.3.1.16
   Acetyl-CoA + Propionyl-CoA ⇌ CoA + 2-Methylacetoacetyl-CoA  (cytosol)
   Genes: HFBJIN_02335 or HFBJIN_18645

3. butanoyl-CoA:acetyl-CoA C-butanoyltransferase (rxn00874_c0), EC 2.3.1.9, 2.3.1.16
   Acetyl-CoA + Butyryl-CoA ⇌ CoA + 3-Oxohexanoyl-CoA  (cytosol)
   Genes: HFBJIN_02335 or HFBJIN_18645

4. Octanoyl-CoA:acetyl-CoA C-acyltransferase (rxn02680_c0), EC 2.3.1.9, 2.3.1.16
   Acetyl-CoA + Octanoyl-CoA ⇌ CoA + 3-Oxodecanoyl-CoA  (cytosol)
   Genes: HFBJIN_02335 or HFBJIN_18645

5. myristoyl-CoA:acetylCoA C-myristoyltransferase (rxn02804_c0), EC 2.3.1.9, 2.3.1.16
   Acetyl-CoA + Myristoyl-CoA ⇌ CoA + 3-Oxopalmitoyl-CoA  (cytosol)
   Genes: HFBJIN_02335 or HFBJIN_18645

6. Decanoyl-CoA:acetyl-CoA C-acyltransferase (rxn03243_c0), EC 2.3.1.9, 2.3.1.16
   Acetyl-CoA + Decanoyl-CoA ⇌ CoA + 3-Oxododecanoyl-CoA  (cytosol)
   Genes: HFBJIN_02335 or HFBJIN_18645

7. Hexanoyl-CoA:acetyl-CoA C-acyltransferase (rxn03248_c0), EC 2.3.1.9, 2.3.1.16
   Acetyl-CoA + Hexanoyl-CoA ⇌ CoA + 3-Oxooctanoyl-CoA  (cytosol)
   Genes: HFBJIN_02335 or HFBJIN_18645

8. rxn03796 (rxn03796_c0), EC 2.3.1.9, 2.3.1.16
   CoA + Benzoyl acetyl-CoA ⇌ H+ + Acetyl-CoA + Benzoyl-CoA  (cytosol)
   Genes: HFBJIN_02335 or HFBJIN_18645

9. Acyl-CoA:acetyl-CoA C-acyltransferase (rxn05831_c0), EC 2.3.1.9, 2.3.1.16
   Acetyl-CoA + Acyl-CoA ⇌ CoA + 3-Oxoacyl-CoA  (cytosol)
   Genes: HFBJIN_02335 or HFBJIN_18645

10. Lauroyl-CoA:acetyl-CoA C-acyltransferase (rxn06510_c0), EC 2.3.1.9, 2.3.1.16
   Acetyl-CoA + Lauroyl-CoA ⇌ CoA + 3-Oxotetradecanoyl-CoA  (cytosol)
   Genes: HFBJIN_02335 or HFBJIN_18645

11. rxn07681 (rxn07681_c0), EC 2.3.1.9, 2.3.1.16
   Acetyl-CoA + OPC6-CoA ⇌ CoA + 3-Oxo-OPC8-CoA  (cytosol)
   Genes: HFBJIN_02335 or HFBJIN_18645

12. rxn07685 (rxn07685_c0), EC 2.3.1.9, 2.3.1.16
   Acetyl-CoA + OPC4-CoA ⇌ CoA + 3-Oxo-OPC6-CoA  (cytosol)
   Genes: HFBJIN_02335 or HFBJIN_18645

13. rxn07689 (rxn07689_c0), EC 2.3.1.9, 2.3.1.16
   Acetyl-CoA + (+)-7-Isojasmonic acid CoA ⇌ CoA + 3-Oxo-OPC4-CoA  (cytosol)
   Genes: HFBJIN_02335 or HFBJIN_18645

14. rxn07727 (rxn07727_c0), EC 2.3.1.9, 2.3.1.16
   Acetyl-CoA + (4Z,7Z,10Z,13Z,16Z,19Z)-Docosahexaenoyl-CoA ⇌ CoA + (6Z,9Z,12Z,15Z,18Z,21Z)-3-Oxotetracosahexa-6,9,12,15,18,21-enoyl-CoA  (cytosol)
   Genes: HFBJIN_02335 or HFBJIN_18645

15. rxn07743 (rxn07743_c0), EC 2.3.1.9, 2.3.1.16
   Acetyl-CoA + (4Z,7Z,10Z,13Z,16Z)-Docosapentaenoyl-CoA ⇌ CoA + (6Z,9Z,12Z,15Z,18Z)-3-Oxotetracosapenta-6,9,12,15,18-enoyl-CoA  (cytosol)
   Genes: HFBJIN_02335 or HFBJIN_18645

16. 7-methyl-3-oxo-6-octenoyl-CoA:acetyl-CoA C-acyltransferase (rxn07880_c0), EC 2.3.1.9, 2.3.1.16
   CoA + 7-Methyl-3-oxo-6-octenoyl-CoA ⇌ Acetyl-CoA + 5-Methylhex-4-enoyl-CoA  (cytosol)
   Genes: HFBJIN_02335 or HFBJIN_18645

17. 3-methylcrotonyl-CoA:acetyl-CoA C-acyltransferase (rxn07884_c0), EC 2.3.1.9, 2.3.1.16
   CoA + 5-Methyl-3-oxo-4-hexenoyl-CoA ⇌ H+ + Acetyl-CoA + Dimethylacryloyl-CoA  (cytosol)
   Genes: HFBJIN_02335 or HFBJIN_18645

18. acetyl-CoA C-acyltransferase, putative / 3-ketoacyl-CoA thiolase, putative (rxn03288_c0), EC 2.3.1.9, 2.3.1.16
   CoA + 3alpha,7alpha-Dihydroxy-5beta-24-oxocholestanoyl-CoA → Propionyl-CoA + Chenodeoxyglycocholoyl-CoA  (cytosol)
   Genes: HFBJIN_02335 or HFBJIN_18645

19. 3-ketoacyl-CoA thiolase (rxn08767_c0), EC 2.3.1.9, 2.3.1.16
   CoA + 3-Oxostearoyl-CoA → H+ + Acetyl-CoA + Palmitoyl-CoA  (cytosol)
   Genes: HFBJIN_02335 or HFBJIN_18645

Genes: HFBJIN_02335, HFBJIN_18645